Pyruvate metabolism in Escherichia coli KTE111
Subsystem of AGORA2 Escherichia coli KTE111, a genome-scale metabolic model of Escherichia coli KTE111, version 2.01. It holds 32 reactions and 61 genes.

- (3S)-citramalyl-CoA(5-) ⇌ H2O + itaconyl-CoA(5-) in the cytosol. L-Citramalyl-CoA hydro-lyase, encoded by A1WY_RS02150.
- Aminoacetaldehyde + H2O + NAD+ ⇌ Glycine + 2 H+ + NADH in the cytosol. aldehyde dehydrogenase (aminoacetaldehyde, nad[c]) (EC 1.2.1.3), encoded by WP_000153502.1. MetaNetX MNXR27865.
- (R)-Acetoin ⇌ (S)-Acetoin in the cytosol. (R)-Acetoin racemase, encoded by A1WY_RS03850 or WP_000816280.1.
- CO2 + NADH + Succinyl-CoA → 2-Oxoglutarate + CoA + NAD+ in the cytosol. 2-Oxogluterate synthase (EC 1.2.4.2, 1.8.1.4, 2.3.1.61), encoded by A1WY_RS16750 or A1WY_RS16745. MetaNetX MNXR595.
- D-Glyceraldehyde + H+ + NADH ⇌ Glycerol + NAD+ in the cytosol. alcohol dehydrogenase (glycerol) (EC 1.1.1.1), encoded by A1WY_RS18565 or WP_001472660.1 or A1WY_RS20775 or A1WY_RS14350 or A1WY_RS13055 or WP_001058802.1. MetaNetX MNXR68334.
- H2O + (S)-lactaldehyde + NAD+ → 2 H+ + L-lactate + NADH in the cytosol. Lactaldehyde Dehydrogenase (EC 1.2.1.22), encoded by A1WY_RS13360. Rhea 14280; KEGG R01446; MetaNetX MNXR101018.
- L-lactate → Acetaldehyde + Formate in the cytosol. S lactate acetaldehyde lyase formate forming, encoded by A1WY_RS20155.
- Acetaldehyde + CoA + NAD+ ⇌ Acetyl-CoA + H+ + NADH in the cytosol. acetaldehyde dehydrogenase (acetylating) (EC 1.2.1.10), encoded by A1WY_RS08455 or WP_000044314.1 or A1WY_RS14350. MetaNetX MNXR353.
- Acetyl-CoA + Carboxybiotin-carboxyl-carrier protein → Holocarboxylase (biotin covalent bound to Lys residue of apoC) + Malonyl-CoA in the cytosol. Acetyl-CoA:carbon-dioxide ligase (ADP-forming) (EC 6.4.1.2), encoded by A1WY_RS08975 and A1WY_RS19170. MetaNetX MNXR48676.
- Acetyl-CoA + CO2 + Reduced ferredoxin ⇌ CoA + Oxidized ferredoxin + H+ + Pyruvate in the cytosol. Pyruvate-flavodoxin oxidoreductase (EC 1.2.7.-) (EC 1.2.7.1), encoded by A1WY_RS13530. MetaNetX MNXR84837.
- Propanal + Pyruvate ⇌ 4-Hydroxy-2-oxohexanoate in the cytosol. 4-hydroxy-2-oxohexanoate pyruvate-lyase (propanal-forming), encoded by WP_001013499.1 or A1WY_RS18435.
- D-lactate + NAD+ ⇌ H+ + NADH + Pyruvate in the cytosol. D-Lactate Dehydrogenase (EC 1.1.1.28), encoded by (WP_001567355.1 or A1WY_RS13515 or A1WY_RS09850 or A1WY_RS22550) or (A1WY_RS09850 or A1WY_RS13515 or WP_001567355.1 or A1WY_RS22550). Rhea 16372; KEGG R00704; MetaNetX MNXR101037.
- CoA + Pyruvate → Acetyl-CoA + Formate in the cytosol. pyruvate formate lyase (EC 2.3.1.54), encoded by (A1WY_RS00910 or A1WY_RS05165 or A1WY_RS26045 or A1WY_RS16285) or (A1WY_RS16280 or A1WY_RS15885 or A1WY_RS00905). MetaNetX MNXR4175.
- Acetyl-CoA + phosphate ⇌ Acetyl phosphate + CoA in the cytosol. phosphotransacetylase (EC 2.3.1.8), encoded by A1WY_RS09060 or WP_000086722.1. MetaNetX MNXR4502.
- Acetate + ATP ⇌ Acetyl phosphate + ADP in the cytosol. acetate kinase (EC 2.7.2.1), encoded by (A1WY_RS09065 or WP_000095707.1 or A1WY_RS05160) or (A1WY_RS05160 or WP_001295545.1). MetaNetX MNXR390.
- Acetyl phosphate + H2O → Acetate + H+ + phosphate in the cytosol. acylphosphatase (2) (EC 3.6.1.7), encoded by A1WY_RS15555. MetaNetX MNXR461.
- Acetate + Diphosphate → Acetyl phosphate + phosphate in the cytosol. Pyrophosphate:acetate phosphotransferase, encoded by A1WY_RS17660 or A1WY_RS18575 or WP_000855388.1. MetaNetX MNXR8294.
- Formate + H+ → CO2 + Hydrogen in the cytosol. Formate-hydrogen lyase (EC 1.2.1.2, 1.12.1.2), no gene assigned. MetaNetX MNXR68996.
- H2O + Pyruvate + Ubiquinone-8 → Acetate + CO2 + Ubiquinol-8 in the cytosol. pyruvate oxidase (EC 1.2.2.2), encoded by A1WY_RS16045. MetaNetX MNXR55841.
- 2 Ferricytochrome c + L-lactate → 2 Ferrocytochrome C + 2 H+ + Pyruvate in the cytosol. L-Lactate dehydrogenase, irreversible, encoded by A1WY_RS02780.
- L-lactate + Ubiquinone-8 → Pyruvate + Ubiquinol-8 in the cytosol. L-Lactate dehydrogenase (ubiquinone) (EC 1.1.2.3), encoded by A1WY_RS02780. MetaNetX MNXR55668.
- L-lactate + Menaquinone 8 → Menaquinol 8 + Pyruvate in the cytosol. L-Lactate dehydrogenase (menaquinone) (EC 1.1.2.3), encoded by A1WY_RS02780. MetaNetX MNXR69304.
- glycolaldehyde + H+ + NADH ⇌ 1,2-Ethanediol + NAD+ in the cytosol. Lactaldehyde reductase (glycolaldehyde), encoded by A1WY_RS06755 or WP_000013588.1. MetaNetX MNXR14888.
- L-malate + NADP+ → CO2 + NADPH + Pyruvate in the cytosol. Malic Enzyme (NADP) (EC 1.1.1.40), encoded by A1WY_RS08415 or WP_000342642.1. Rhea 18256; KEGG R00216; MetaNetX MNXR101443.
- glycerone + Phosphoenolpyruvate → Dihydroxyacetone phosphate + Pyruvate in the cytosol. Dihydroxyacetone phosphotransferase (EC 2.7.1.121), encoded by A1WY_RS14560 or A1WY_RS14560 or A1WY_RS14560 or A1WY_RS14555 or A1WY_RS14560 or A1WY_RS14550. MetaNetX MNXR1539.
- Dihydroxyacetone phosphate → methylglyoxal + phosphate in the cytosol. Methylglyoxal Synthase (EC 4.2.3.3), encoded by A1WY_RS15580 or WP_000424181.1. Rhea 17940; KEGG R01016; MetaNetX MNXR101551.
- Reduced glutathione + methylglyoxal → (R)-S-lactoylglutathionate(1-) in the cytosol. Lactoylglutathione Lyase (EC 4.4.1.5), encoded by A1WY_RS12225 or WP_001567626.1. Rhea 19072; KEGG R02530; MetaNetX MNXR100355.
- H2O + (R)-S-lactoylglutathionate(1-) → Reduced glutathione + H+ + D-lactate in the cytosol. Hydroxyacylglutathione Hydrolase (EC 3.1.2.6), encoded by A1WY_RS19030 or WP_001052715.1. Rhea 25248; KEGG R01736; MetaNetX MNXR100353.
- 2 Ferricytochrome c + D-lactate → 2 Ferrocytochrome C + 2 H+ + Pyruvate in the cytosol. D-Lactate dehydrogenase irreversible (EC 1.1.2.4, 1.1.2.5), encoded by WP_001567355.1 or A1WY_RS13515 or A1WY_RS09850 or A1WY_RS22550. MetaNetX MNXR68632.
- D-lactate + Ubiquinone-8 → Pyruvate + Ubiquinol-8 in the cytosol. D-lactate dehydrogenase (EC 1.1.2.4), encoded by A1WY_RS09850 or A1WY_RS13515 or WP_001567355.1 or A1WY_RS22550. MetaNetX MNXR69308.
- CO2 + H2O + Phosphoenolpyruvate → H+ + Oxaloacetate + phosphate in the cytosol. phosphoenolpyruvate carboxylase (EC 4.1.1.31), encoded by A1WY_RS00885 or WP_001005586.1.
- Oxaloacetate + Diphosphate → CO2 + Phosphoenolpyruvate + phosphate in the cytosol. Pyrophosphate:oxaloacetate carboxy-lyase (transphosphorylating), encoded by A1WY_RS06130 or WP_000122080.1. MetaNetX MNXR6073.

Genes: A1WY_RS02150, WP_000153502.1, A1WY_RS08455, WP_000044314.1, A1WY_RS14350, A1WY_RS08975, A1WY_RS19170, A1WY_RS09065, WP_000095707.1, A1WY_RS05160, WP_001295545.1, A1WY_RS03850, WP_000816280.1, A1WY_RS15555, A1WY_RS16750, A1WY_RS16745, A1WY_RS18565, WP_001472660.1, A1WY_RS20775, A1WY_RS13055, WP_001058802.1, A1WY_RS14560, A1WY_RS14555, A1WY_RS14550, WP_001567355.1, A1WY_RS13515, A1WY_RS09850, A1WY_RS22550, A1WY_RS19030, WP_001052715.1, WP_001013499.1, A1WY_RS18435, A1WY_RS20155, A1WY_RS13360, A1WY_RS06755, WP_000013588.1, A1WY_RS12225, WP_001567626.1, A1WY_RS02780, A1WY_RS08415, WP_000342642.1, A1WY_RS15580, WP_000424181.1, A1WY_RS00910, A1WY_RS05165, A1WY_RS26045, A1WY_RS16285, A1WY_RS16280, A1WY_RS15885, A1WY_RS00905, A1WY_RS13530, A1WY_RS16045, A1WY_RS00885, WP_001005586.1, A1WY_RS17660, A1WY_RS18575, WP_000855388.1, A1WY_RS06130, WP_000122080.1, A1WY_RS09060, WP_000086722.1